One subsystem of Path2Models BMID000000140983, a genome-scale metabolic model of Escherichia coli (strain K12 / MC4100 / BW2952): 12 reactions and 11 genes.
The model assigns no subsystems; reactions are grouped by the KEGG pathway of their KEGG reaction, so a group may be only a fragment of its pathway. Arrows are two-way because the pipeline did not curate directions.

- CoA + OPC4-3-ketoacyl-CoA ⇌ acetyl-CoA(4-) + jasmonoyl-CoA in the intracellular. R07899 (EC 2.3.1.16), encoded by BWG_2114 or BWG_3521 or MetaCyc_GI18_1269_MONOMER or MetaCyc_GI18_2184_MONOMER or MetaCyc_GI18_3662_MONOMER.
- H2O + jasmonoyl-CoA ⇌ H(+) + CoA + (+)-7-iso-jasmonate in the intracellular. R07902 (EC 3.1.2.20, 3.2.1.-), encoded by MetaCyc_GI18_346_MONOMER.
- CoA + OPC6-3-ketoacyl-CoA ⇌ acetyl-CoA(4-) + OPC4-CoA in the intracellular. R07895 (EC 2.3.1.16), encoded by BWG_2114 or BWG_3521 or MetaCyc_GI18_1269_MONOMER or MetaCyc_GI18_2184_MONOMER or MetaCyc_GI18_3662_MONOMER.
- CoA + OPC8-3-ketoacyl-CoA ⇌ acetyl-CoA(4-) + OPC6-CoA in the intracellular. R07891 (EC 2.3.1.16), encoded by BWG_2114 or BWG_3521 or MetaCyc_GI18_1269_MONOMER or MetaCyc_GI18_2184_MONOMER or MetaCyc_GI18_3662_MONOMER.
- alpha-linolenate + 1-acylglycerophosphocholine ⇌ a 1,2-diacyl-sn-glycero-3-phosphocholine + H2O in the intracellular. R07859 (EC 3.1.1.4), encoded by BWG_3499 or MetaCyc_GI18_3640_MONOMER.
- 2-acylglycerophosphocholine + alpha-linolenate ⇌ a 1,2-diacyl-sn-glycero-3-phosphocholine + H2O in the intracellular. R07860 (EC 3.1.1.32), encoded by BWG_3499.
- H(+) + NADH(2-) + OPC8-3-ketoacyl-CoA ⇌ OPC8-3-hydroxyacyl-CoA + NAD(+) in the intracellular. R07890 (EC 1.1.1.211, 1.1.1.35), encoded by MetaCyc_GI18_1267_MONOMER.
- H2O + OPC8-trans-2-enoyl-CoA ⇌ OPC8-3-hydroxyacyl-CoA in the intracellular. R07889 (EC 4.2.1.17, 4.2.1.74), encoded by MetaCyc_GI18_1259_MONOMER or MetaCyc_GI18_1266_MONOMER.
- H(+) + NADH(2-) + OPC6-3-ketoacyl-CoA ⇌ OPC6-3-hydroxyacyl-CoA + NAD(+) in the intracellular. R07894 (EC 1.1.1.211, 1.1.1.35), encoded by MetaCyc_GI18_1267_MONOMER.
- H2O + OPC6-trans-2-enoyl-CoA ⇌ OPC6-3-hydroxyacyl-CoA in the intracellular. R07893 (EC 4.2.1.17, 4.2.1.74), encoded by MetaCyc_GI18_1259_MONOMER or MetaCyc_GI18_1266_MONOMER.
- H(+) + NADH(2-) + OPC4-3-ketoacyl-CoA ⇌ OPC4-3-hydroxyacyl-CoA + NAD(+) in the intracellular. R07898 (EC 1.1.1.211, 1.1.1.35), encoded by MetaCyc_GI18_1267_MONOMER.
- H2O + OPC4-trans-2-enoyl-CoA ⇌ OPC4-3-hydroxyacyl-CoA in the intracellular. R07897 (EC 4.2.1.17, 4.2.1.74), encoded by MetaCyc_GI18_1259_MONOMER or MetaCyc_GI18_1266_MONOMER.

Genes: BWG_2114, BWG_3521, MetaCyc_GI18_1269_MONOMER, MetaCyc_GI18_2184_MONOMER, MetaCyc_GI18_3662_MONOMER, BWG_3499, MetaCyc_GI18_3640_MONOMER, MetaCyc_GI18_346_MONOMER, MetaCyc_GI18_1267_MONOMER, MetaCyc_GI18_1259_MONOMER, MetaCyc_GI18_1266_MONOMER

Subsystem: alpha-Linolenic acid metabolism